One subsystem of SRR9206371.asm1 (Gibbons-Lab/2021_microbiome_course_data), a genome-scale metabolic model of an organism or community that the file does not name: 6 reactions and 4 genes.
The model file names no subsystems; reactions are grouped by the subsystem or pathway that their identifiers have in BiGG, VMH, KEGG or MetaCyc, so a group may be only a fragment of its pathway.

1. Iron transport from ferric dicitrate via ABC system  periplasm
   ATP [cytosol] + Fe(III)dicitrate [periplasm] + H2O [cytosol] → ADP [cytosol] + Fe(III)dicitrate [cytosol] + H+ [cytosol] + Phosphate [cytosol]
   Genes: k141_4_272 or (k141_62_275 and k141_62_276)

2. Ferric dicitrate chelation
   2 Citrate + Iron (Fe3+) ⇌ Fe(III)dicitrate  (cytosol)
   Genes: none (spontaneous)

3. Ferrypioverdine  Pputida specific  Ton dependent transport
   Ferrypyoverdine P putida KT2440 specific [extracellular space] + H+ [periplasm] → Ferrypyoverdine P putida KT2440 specific [periplasm] + H+ [cytosol]

4. Ferrypyoverdine  dissociation reduction  Pputida specific
   2 Ferrypyoverdine P putida KT2440 specific + Reduced pyrroloquinoline-quinone ⇌ 2 Fe2+ + 2 H+ + Pyrroloquinoline-quinone + 2 Pyoverdine P putida specific  (periplasm)

5. Pyoverdine export system
   ATP [cytosol] + H2O [cytosol] + Pyoverdine P putida specific [periplasm] → ADP [cytosol] + H+ [cytosol] + Phosphate [cytosol] + Pyoverdine P putida specific [extracellular space]
   Genes: k141_4_457

6. Ferripyoverdine complex formation  P putida KT2440 specific
   Iron (Fe3+) + Pyoverdine P putida specific ⇌ Ferrypyoverdine P putida KT2440 specific  (extracellular space)
   Genes: none (spontaneous)

Subsystem: Iron uptake and metabolism